A KEGG organism pathway
Organism: Bordetella holmesii 44057 (Prokaryotes > Bacteria > Betaproteobacteria > Bordetella)
Genes are placed on KEGG's reference pathway by orthology. The organism may not use every step.
Only part of this genome's gene assignments is listed here.

## Reactions
* Links L-Aspartate 4-semialdehyde and L-2,4-Diaminobutanoate. L-Glutamate + L-Aspartate 4-semialdehyde <=> 2-Oxoglutarate + L-2,4-Diaminobutanoate (R06977, EC 2.6.1.76). Catalysed by diaminobutyrate-2-oxoglutarate transaminase: ectB (D558_0714).
* Pre-alcaligin + ATP <=> Alcaligin + Diphosphate + AMP (R13592, EC 6.3.2.-). Catalysed by alcaligin synthetase: D558_3367.
* Cadaverine + FADH2 + Oxygen <=> N-Hydroxycadaverine + FAD + H2O (R13598, EC 1.14.13.-). Catalysed by putrescine/cadaverine/1,3-diaminopropane N-hydroxylase: D558_3365.

## Other genes on the map
* D558_3366: hydroxyputrescine acyltransferase [K28708; EC 2.3.1.-]

The pathway described above: Biosynthesis of various siderophores - Bordetella holmesii 44057
KEGG pathway bhm00975
Class: Metabolism > Biosynthesis of other secondary metabolites
